One subsystem of iCTH659 (maranasgroup/iCTH669), a genome-scale metabolic model of an organism or community that the file does not name: 4 reactions and 4 genes.
The model file names no subsystems; reactions are grouped by the subsystem or pathway that their identifiers have in BiGG, VMH, KEGG or MetaCyc, so a group may be only a fragment of its pathway.

1. meso-2,6-diaminoheptanedioate:NADP+ oxidoreductase (deaminating), EC 1.4.1.16
   L-2-Amino-6-oxopimelate + H plus c + NADPH_c + NH3_c => meso 2 6 Diaminopimelate c + H2O_c + NADP_c  (cytosol)
   Genes: GenBank_diaminopimelate_dehydrogenase_Clo1313_1295

2. L-2,3,4,5-tetrahydrodipicolinate N2-acetyltransferase, EC 2.3.1.89
   Acetyl CoA c + H2O_c + tetrahydrodipicolinate_c => CoA_c + L 2 Acetamido 6 oxopimelate c  (cytosol)

3. E N-acetyl-L,L-diaminopimelate aminotransferase, EC 2.6.1.-
   L Glutamate c + L 2 Acetamido 6 oxopimelate c => 2 Oxoglutarate c + N acetyl LL 2 6 diaminopimelate c  (cytosol)
   Genes: GenBank_aminotransferase_class_I_and_II_Clo1313_1858

4. Dihydrodipicolinate reductase (NADH), EC 1.17.1.8
   Dihydrodipicolinate_c + H plus c + NADH_c <=> NAD_c + tetrahydrodipicolinate_c  (cytosol)
   Genes: GenBank_dihydrodipicolinate_reductase_Clo1313_1253 or GenBank_dihydrodipicolinate_reductase_Clo1313_1090

Subsystem: Lysine biosynthesis